A KEGG organism pathway
Organism: Aquimarina sp. ERC-38 (Prokaryotes > Bacteria > Bacteroidota > Aquimarina)
The steps and any description are KEGG's general ones. This genome's genes are matched to them by orthology.

Reactions:
* Thiamin monophosphate => Thiamin diphosphate. ATP + Thiamin monophosphate <=> ADP + Thiamin diphosphate (R00617, EC 2.7.4.16). Catalysed by thiamine-monophosphate kinase: thiL (NBT05_04860).
* Thiamin monophosphate => Thiamine. Thiamin monophosphate + H2O <=> Thiamine + Orthophosphate (R02135, EC 3.1.3.100). Catalysed by ribosome biogenesis GTPase / thiamine phosphate phosphatase: rsgA (NBT05_00490).
* Thiamin diphosphate => Thiamin monophosphate. Thiamin diphosphate + H2O <=> Thiamin monophosphate + Orthophosphate (R00615, EC 3.6.1.-). Catalysed by ribosome biogenesis GTPase / thiamine phosphate phosphatase: rsgA.
* Thiamin diphosphate => Thiamin triphosphate. Thiamin diphosphate + ADP <=> Thiamin triphosphate + AMP (R11319, EC 2.7.4.3). Catalysed by adenylate kinase: NBT05_08390.
* D-Glyceraldehyde 3-phosphate + Pyruvate => 1-Deoxy-D-xylulose 5-phosphate. Pyruvate + D-Glyceraldehyde 3-phosphate <=> 1-Deoxy-D-xylulose 5-phosphate + CO2 (R05636, EC 2.2.1.7). Catalysed by 1-deoxy-D-xylulose-5-phosphate synthase: NBT05_03985.
* [Enzyme]-cysteine + L-Cysteine => [Enzyme]-S-sulfanylcysteine. [Enzyme]-cysteine + L-Cysteine <=> [Enzyme]-S-sulfanylcysteine + L-Alanine (R07460, EC 2.8.1.7). Catalysed by cysteine desulfurase: NBT05_11275.

The pathway described above: Thiamine metabolism - Aquimarina sp. ERC-38
KEGG pathway aqe00730
Class: Metabolism > Metabolism of cofactors and vitamins
